Glycolysis / Gluconeogenesis in an organism or community that the file does not name
Subsystem of Mpul_harm (saranicolesousa/S4WC), a genome-scale metabolic model of an organism or community that the file does not name. It holds 19 reactions and 18 genes.
The model file names no subsystems; reactions are grouped by the subsystem or pathway that their identifiers have in BiGG, VMH, KEGG or MetaCyc, so a group may be only a fragment of its pathway.

reaction | equation | compartment | EC | gene rule | PMID
ethanol:NAD+ oxidoreductase (1.1.1.1|1.1.1.71) | acetaldehyde + H+ + NADH(2-) <-> ethanol + NAD(1-) | mitochondrion | 1.1.1.1, 1.1.1.71 | QBM89899.1 or QBM89762.1 | -
Acetaldehyde:NADP+ oxidoreductase(1.2.1.4|1.2.1.5|1.2.1.-) | acetaldehyde + H2O + NADP(3-) -> acetate + 2 H+ + NADPH(4-) | cytosol | 1.2.1.4, 1.2.1.5, 1.2.1.- | QBM88029.1 | -
Acetate:CoA ligase (AMP-forming) (6.2.1.1) | acetate + ATP(4-) + coenzyme A(4-) -> acetyl-CoA(4-) + AMP(2-) + diphosphate(3-) | cytosol | 6.2.1.1 | QBM91038.1 | -
ethanol:NAD+ oxidoreductase (1.1.1.1|1.1.1.71) | acetaldehyde + H+ + NADH(2-) <-> ethanol + NAD(1-) | cytosol | 1.1.1.1, 1.1.1.71 | QBM89899.1 or QBM89762.1 | -
D-glyceraldehyde-3-phosphate:NAD+ oxidoreductase (phosphorylating) (1.2.1.12|1.2.1.59) | D-glyceraldehyde 3-phosphate(2-) + NAD(1-) + phosphate -> 3-phosphonato-D-glyceroyl phosphate(4-) + H+ + NADH(2-) | cytosol | 1.2.1.12, 1.2.1.59 | QBM87680.1 or QBM88336.1 | -
ATP:3-phospho-D-glycerate 1-phosphotransferase (2.7.2.3) | 3-phosphonato-D-glyceroyl phosphate(4-) + ADP(3-) <-> 3-phosphonato-D-glycerate(3-) + ATP(4-) | cytosol | 2.7.2.3 | QBM89140.1 | -
D-phosphoglycerate 2.3-phosphomutase (5.4.2.11|5.4.2.12) | 3-phosphonato-D-glycerate(3-) <-> 2-phosphonato-D-glycerate(3-) | cytosol | 5.4.2.11, 5.4.2.12 | QBM90169.1 | -
2-phospho-D-glycerate hydro-lyase (phosphoenolpyruvate-forming) (4.2.1.11) | 2-phosphonato-D-glycerate(3-) <-> H2O + phosphonatoenolpyruvate | cytosol | 4.2.1.11 | QBM87807.1 | -
ATP:pyruvate 2-O-phosphotransferase (2.7.1.40) | ADP(3-) + H+ + phosphonatoenolpyruvate -> ATP(4-) + pyruvate | cytosol | 2.7.1.40 | QBM89922.1 | -
ATP:D-glucose 6-phosphotransferase (2.7.1.1|2.7.1.2) | ATP(4-) + alpha-D-glucose -> ADP(3-) + alpha-D-glucose 6-phosphate(2-) + H+ | cytosol | 2.7.1.1, 2.7.1.2 | QBM90772.1 | -
D-Glucose 6-phosphate ketol-isomerase (5.3.1.9) | alpha-D-glucose 6-phosphate(2-) <-> beta-D-fructofuranose 6-phosphate(2-) | cytosol | 5.3.1.9 | QBM85824.1 | -
ATP:D-fructose-6-phosphate 1-phosphotransferase (2.7.1.11) | ATP(4-) + beta-D-fructofuranose 6-phosphate(2-) -> ADP(3-) + beta-D-fructofuranose 1,6-bisphosphate(4-) + H+ | cytosol | 2.7.1.11 | QBM90342.1 | -
D-Fructose 1.6-bisphosphate 1-phosphohydrolase (3.1.3.11) | beta-D-fructofuranose 1,6-bisphosphate(4-) + H2O -> beta-D-fructofuranose 6-phosphate(2-) + phosphate | cytosol | 3.1.3.11 | QBM89411.1 | -
D-fructose-1.6-bisphosphate D-glyceraldehyde-3-phosphate-lyase (glycerone-phosphate-forming) (4.1.2.13) | beta-D-fructofuranose 1,6-bisphosphate(4-) <-> glycerone phosphate + D-glyceraldehyde 3-phosphate(2-) | cytosol | 4.1.2.13 | QBM88358.1 | -
D-glyceraldehyde-3-phosphate aldose-ketose-isomerase (5.3.1.1) | glycerone phosphate <-> D-glyceraldehyde 3-phosphate(2-) | cytosol | 5.3.1.1 | QBM89154.1 | -
D-Glucose 1-phosphate 1.6-phosphomutase (5.4.2.2|5.4.2.5) | alpha-D-glucose 6-phosphate(2-) <-> alpha-D-glucose 1-phosphate(2-) | cytosol | 5.4.2.2, 5.4.2.5 | QBM86506.1 | -
ATP:oxaloacetate carboxy-lyase (transphosphorylating phosphoenolpyruvate-forming) (4.1.1.49) | ATP(4-) + oxaloacetate(2-) -> ADP(3-) + CO2 + phosphonatoenolpyruvate | cytosol | 4.1.1.49 | QBM86776.1 | -
short-chain-fatty-acid---CoA ligase | ATP(4-) + coenzyme A(4-) + pentanoate -> AMP(2-) + diphosphate(3-) + pentanoyl-CoA(4-) | cytosol | 6.2.1.1 | QBM91038.1 | -
Acetaldehyde:NAD+ oxidoreductase (1.2.1.3|1.2.1.5) | acetaldehyde + H2O + NAD(1-) -> acetate + 2 H+ + NADH(2-) | cytosol | 1.2.1.3, 1.2.1.5 | QBM88029.1 | -

Genes: QBM89899.1, QBM89762.1, QBM87680.1, QBM88336.1, QBM88029.1, QBM90772.1, QBM90342.1, QBM89922.1, QBM89140.1, QBM89411.1, QBM86776.1, QBM88358.1, QBM87807.1, QBM89154.1, QBM85824.1, QBM90169.1, QBM86506.1, QBM91038.1